A KEGG organism pathway
Organism: Treponema primitia (Prokaryotes > Bacteria > Spirochaetota > Treponema) (part 5 of 5)
Projected from a reference pathway through KEGG orthologs, so not all of it need apply to this organism.

Further reactions:
  NAD+ <=> Nicotinamide. NAD+ + Protein N6-acetyl-L-lysine + H2O <=> Nicotinamide + Protein lysine + O-Acetyl-ADP-ribose + H+ (R10634, EC 2.3.1.286). Catalysed by NAD-dependent protein deacetylase/lipoamidase: TREPR_0513, TREPR_2819.
  dGDP <=> dGTP. dGTP + Pyruvate <=> dGDP + Phosphoenolpyruvate (R01858, EC 2.7.1.40). Catalysed by pyruvate kinase: pyk.
  dCDP <=> dCMP. ATP + dCMP <=> ADP + dCDP (R01665, EC 2.7.4.25). Catalysed by CMP/dCMP kinase: TREPR_2412.
  L-Alanine <=> Pyruvate. L-Alanine + NAD+ + H2O <=> Pyruvate + Ammonia + NADH + H+ (R00396, EC 1.4.1.1). Catalysed by alanine dehydrogenase: ald (TREPR_3565).
  L-Alanine <=> D-Alanine (R00401, EC 5.1.1.1). Catalysed by alanine racemase: alr (TREPR_1685).
  2,3-Dihydroxytoluene <=> 2-Hydroxy-6-keto-2,4-heptadienoate. 2,3-Dihydroxytoluene + Oxygen <=> 2-Hydroxy-6-keto-2,4-heptadienoate (R04089, EC 1.13.11.2). Catalysed by catechol 2,3-dioxygenase: TREPR_1326.
  Formylmethanofuran <=> Formate. Formylmethanofuran + H2O <=> Formate + Methanofuran (R08060, EC 1.2.7.12). Catalysed by formylmethanofuran dehydrogenase subunit E: TREPR_3274.
  Formate <=> CO2. Formate + NAD+ <=> H+ + CO2 + NADH (R00519, EC 1.17.1.9). Catalysed by formate dehydrogenase major subunit: fdhA.
  Indole <=> L-Tryptophan. L-Serine + Indole <=> L-Tryptophan + H2O (R00674, EC 4.2.1.20). Catalysed by tryptophan synthase alpha chain: trpA; tryptophan synthase beta chain: trpB; tryptophan synthase beta chain: TREPR_0456.
  Pyridoxamine phosphate <=> Pyridoxamine. ATP + Pyridoxamine <=> ADP + Pyridoxamine phosphate (R02493, EC 2.7.1.35). Catalysed by pyridoxine kinase: TREPR_2627.
  O-Phospho-L-serine <=> L-Cysteine. O-Phospho-L-serine + Hydrogen sulfide <=> L-Cysteine + Orthophosphate (R07274, EC 2.5.1.47). Catalysed by cysteine synthase: cysK.
  Thymine <=> Thymidine. Thymidine + Orthophosphate <=> Thymine + 2-Deoxy-D-ribose 1-phosphate (R01570, EC 2.4.2.2). Catalysed by pyrimidine-nucleoside phosphorylase: TREPR_1002.
  dTTP <=> dTMP. dTTP + H2O <=> dTMP + Diphosphate (R11323, EC 3.6.1.-). Catalysed by nucleoside triphosphate pyrophosphatase: maf.
  Thymidine <=> dTMP. dTMP + H2O <=> Thymidine + Orthophosphate (R01569, EC 3.1.3.5). Catalysed by 5'/3'-nucleotidase: TREPR_2800; 5'-nucleotidase / UDP-sugar diphosphatase: TREPR_1357, TREPR_2839, TREPR_2953, TREPR_3569.
  7,8-Diaminononanoate <=> 8-Amino-7-(carboxyamino)nonanoate. 7,8-Diaminononanoate + CO2 <=> 8-Amino-7-(carboxyamino)nonanoate (R12933, EC 6.3.3.3). Catalysed by dethiobiotin synthetase: bioD.
  Biotin <=> Biotinyl-5'-AMP. ATP + Biotin <=> Diphosphate + Biotinyl-5'-AMP (R01074, EC 6.3.4.15). Catalysed by BirA family transcriptional regulator, biotin operon repressor / biotin---[acetyl-CoA-carboxylase] ligase: TREPR_3041.
  Biotinyl-5'-AMP <=> Holo-[carboxylase]. Biotinyl-5'-AMP + Apo-[carboxylase] <=> AMP + Holo-[carboxylase] (R05145, EC 6.3.4.15). Catalysed by BirA family transcriptional regulator, biotin operon repressor / biotin---[acetyl-CoA-carboxylase] ligase: TREPR_3041.
  Starch <=> Dextrin. Starch <=> Dextrin + Maltose (R02112, EC 3.2.1.133). Catalysed by cyclomaltodextrinase / maltogenic alpha-amylase / neopullulanase: TREPR_3704.
  Cyclomaltodextrin <=> Maltodextrin. Cyclomaltodextrin + H2O <=> Maltodextrin (R03122, EC 3.2.1.54). Catalysed by cyclomaltodextrinase / maltogenic alpha-amylase / neopullulanase: TREPR_3704.
  Maltodextrin <=> Maltose. Maltodextrin + H2O <=> Maltose (R11262, EC 3.2.1.133). Catalysed by cyclomaltodextrinase / maltogenic alpha-amylase / neopullulanase: TREPR_3704.
  Maltose <=> D-Glucose. Amylose + n D-Glucose <=> n Maltose (R05196, EC 2.4.1.25). Catalysed by 4-alpha-glucanotransferase: malQ, TREPR_0240; 4-alpha-glucanotransferase: TREPR_1751.
  S-Adenosyl-L-homocysteine <=> S-Inosyl-L-homocysteine. S-Adenosyl-L-homocysteine + H2O <=> S-Inosyl-L-homocysteine + Ammonia (R00193, EC 3.5.4.28). Catalysed by 5-methylthioadenosine/S-adenosylhomocysteine deaminase: TREPR_0721.
  O-Acetyl-L-serine <=> S-Sulfo-L-cysteine. O-Acetyl-L-serine + Thiosulfate <=> S-Sulfo-L-cysteine + Acetate (R03132, EC 2.5.1.144). Catalysed by S-sulfo-L-cysteine synthase (O-acetyl-L-serine-dependent): TREPR_3713.
  Naringenin <=> Naringenin 7-O-beta-D-glucoside. Naringenin 7-O-beta-D-glucoside + H2O <=> Naringenin + beta-D-Glucose (R13081, EC 3.2.1.21). Catalysed by beta-glucosidase: TREPR_1329; beta-glucosidase: TREPR_1605, TREPR_1611.
  (S)-4-Hydroxymandelonitrile <=> Dhurrin. Dhurrin + H2O <=> (S)-4-Hydroxymandelonitrile + beta-D-Glucose (R10035, EC 3.2.1.21). Catalysed by beta-glucosidase: TREPR_1329; beta-glucosidase: TREPR_1605, TREPR_1611.
  L-Ribulose 5-phosphate <=> L-Ribulose. ATP + L-Ribulose <=> ADP + L-Ribulose 5-phosphate (R02439, EC 2.7.1.16). Catalysed by ribulokinase: TREPR_0655.
  Molybdoenzyme molybdenum cofactor <=> Guanylyl molybdenum cofactor. Molybdoenzyme molybdenum cofactor + GTP <=> Guanylyl molybdenum cofactor + Diphosphate (R11581, EC 2.7.7.77). Catalysed by molybdenum cofactor guanylyltransferase: TREPR_3093.
  Propanoate <=> Propanoyl-CoA. ATP + Propanoate + CoA <=> AMP + Diphosphate + Propanoyl-CoA (R00925, EC 6.2.1.1). Catalysed by acetyl-CoA synthetase: TREPR_0157, TREPR_1800.
  Propanoate <=> Propanoyl phosphate. ATP + Propanoate <=> ADP + Propanoyl phosphate (R01353, EC 2.7.2.1). Catalysed by acetate kinase: ackA.
  D-Tagatose 6-phosphate <=> D-Tagatose 1,6-bisphosphate. D-Tagatose 6-phosphate + ATP <=> D-Tagatose 1,6-bisphosphate + ADP (R03236, EC 2.7.1.11). Catalysed by 6-phosphofructokinase 1: TREPR_0608; ATP-dependent phosphofructokinase / diphosphate-dependent phosphofructokinase: TREPR_3551.
  D-Tagatose 6-phosphate <=> D-Tagatose 1,6-bisphosphate. CTP + D-Tagatose 6-phosphate <=> CDP + D-Tagatose 1,6-bisphosphate (R03237, EC 2.7.1.11). Catalysed by 6-phosphofructokinase 1: TREPR_0608.
  D-Tagatose 6-phosphate <=> D-Tagatose 1,6-bisphosphate. UTP + D-Tagatose 6-phosphate <=> UDP + D-Tagatose 1,6-bisphosphate (R03238, EC 2.7.1.11). Catalysed by 6-phosphofructokinase 1: TREPR_0608.
  D-Tagatose 6-phosphate <=> D-Tagatose 1,6-bisphosphate. ITP + D-Tagatose 6-phosphate <=> IDP + D-Tagatose 1,6-bisphosphate (R03239, EC 2.7.1.11). Catalysed by 6-phosphofructokinase 1: TREPR_0608.
  myo-Inositol 4-phosphate <=> myo-Inositol. myo-Inositol 4-phosphate + H2O <=> myo-Inositol + Orthophosphate (R01186, EC 3.1.3.25). Catalysed by myo-inositol-1(or 4)-monophosphatase: TREPR_0660.
  3,4-Dihydroxymandelaldehyde <=> 3,4-Dihydroxyphenylethyleneglycol. 3,4-Dihydroxyphenylethyleneglycol + NAD+ <=> 3,4-Dihydroxymandelaldehyde + NADH + H+ (R04880, EC 1.1.1.1). Catalysed by acetaldehyde dehydrogenase / alcohol dehydrogenase: TREPR_3297.
  Creatinine <=> Creatine. Creatinine + H2O <=> Creatine (R01884, EC 3.5.2.10). Catalysed by creatinine amidohydrolase: TREPR_0708, TREPR_0719.
  3'-Phosphoadenylyl sulfate <=> Adenylyl sulfate. 3'-Phosphoadenylyl sulfate + H2O <=> Adenylyl sulfate + Orthophosphate (R00508, EC 3.1.3.7). Catalysed by bifunctional oligoribonuclease and PAP phosphatase NrnA: TREPR_1836, TREPR_3811.
  UDP-L-arabinose <=> UDP-L-arabinofuranose (R09009, EC 5.4.99.9). Catalysed by UDP-galactopyranose mutase: glf.
  Raffinose <=> Sucrose. Raffinose + H2O <=> D-Galactose + Sucrose (R01103, EC 3.2.1.22). Catalysed by alpha-galactosidase: TREPR_1966.
  Melibiose <=> D-Glucose. Melibiose + H2O <=> D-Galactose + D-Glucose (R01101, EC 3.2.1.22). Catalysed by alpha-galactosidase: TREPR_1966.
  D-Gal alpha 1->6D-Gal alpha 1->6D-Glucose <=> D-Galactose. D-Gal alpha 1->6D-Gal alpha 1->6D-Glucose + H2O <=> D-Galactose + Melibiose (R05549, EC 3.2.1.22). Catalysed by alpha-galactosidase: TREPR_1966.
  Raffinose <=> Stachyose. Stachyose + H2O <=> Raffinose + D-Galactose (R03634, EC 3.2.1.22). Catalysed by alpha-galactosidase: TREPR_1966.
  sn-Glycerol 3-phosphate <=> Glycerone phosphate. sn-Glycerol 3-phosphate + NAD+ <=> Glycerone phosphate + NADH + H+ (R00842, EC 1.1.1.94). Catalysed by glycerol-3-phosphate dehydrogenase (NAD(P)+): TREPR_0614.
  sn-Glycerol 3-phosphate <=> Glycerone phosphate. sn-Glycerol 3-phosphate + NADP+ <=> Glycerone phosphate + NADPH + H+ (R00844, EC 1.1.1.94). Catalysed by glycerol-3-phosphate dehydrogenase (NAD(P)+): TREPR_0614.
  sn-Glycerol 3-phosphate <=> Glycerol. ATP + Glycerol <=> ADP + sn-Glycerol 3-phosphate (R00847, EC 2.7.1.30). Catalysed by glycerol kinase: glpK (TREPR_3330).
  N-Acetyl-D-glucosamine 6-phosphate <=> D-Glucosamine 6-phosphate. N-Acetyl-D-glucosamine 6-phosphate + H2O <=> D-Glucosamine 6-phosphate + Acetate (R02059, EC 3.5.1.25). Catalysed by N-acetylglucosamine-6-phosphate deacetylase: nagA (TREPR_3359).
  Lactosylceramide <=> Globotriaosylceramide. H2O + Globotriaosylceramide <=> D-Galactose + Lactosylceramide (R05961, EC 3.2.1.22). Catalysed by alpha-galactosidase: TREPR_1966.
  CDP-diacylglycerol <=> Phosphatidylglycerophosphate. CDP-diacylglycerol + sn-Glycerol 3-phosphate <=> CMP + Phosphatidylglycerophosphate (R01801, EC 2.7.8.5). Catalysed by CDP-diacylglycerol---glycerol-3-phosphate 3-phosphatidyltransferase: TREPR_0106.
  Cardiolipin <=> Phosphatidylglycerol. 2 Phosphatidylglycerol <=> Cardiolipin + Glycerol (R07390, EC 2.7.8.-). Catalysed by cardiolipin synthase A/B: TREPR_3876.
  D-Glucose 6-phosphate <=> D-Glucose. ATP + D-Glucose <=> ADP + D-Glucose 6-phosphate (R00299, EC 2.7.1.1). Catalysed by hexokinase: TREPR_1339.
  D-Glucose 6-phosphate <=> D-Fructose 6-phosphate (R00771, EC 5.3.1.9). Catalysed by glucose-6-phosphate isomerase: pgi.
  D-Ornithine <=> (2R,4S)-2,4-Diaminopentanoate (R02461, EC 5.4.3.5). Catalysed by D-ornithine 4,5-aminomutase subunit beta: TREPR_1360; D-ornithine 4,5-aminomutase subunit alpha: TREPR_1361.
  (2R,4S)-2,4-Diaminopentanoate <=> 2-Amino-4-oxopentanoic acid. (2R,4S)-2,4-Diaminopentanoate + H2O + NAD+ <=> 2-Amino-4-oxopentanoic acid + Ammonia + NADH + H+ (R04200, EC 1.4.1.12, 1.4.1.26). Catalysed by 2,4-diaminopentanoate dehydrogenase: TREPR_1364.
  (2R,4S)-2,4-Diaminopentanoate <=> 2-Amino-4-oxopentanoic acid. (2R,4S)-2,4-Diaminopentanoate + NADP+ + H2O <=> 2-Amino-4-oxopentanoic acid + NADPH + Ammonia + H+ (R04201, EC 1.4.1.12). Catalysed by 2,4-diaminopentanoate dehydrogenase: TREPR_1364.
  Glutathione disulfide <=> Glutathione. Hydrogen peroxide + 2 Glutathione <=> Glutathione disulfide + 2 H2O (R00274, EC 1.11.1.9). Catalysed by glutathione peroxidase: TREPR_3303.
  4-Hydroxy-2-oxoglutarate <=> Glyoxylate. 4-Hydroxy-2-oxoglutarate <=> Pyruvate + Glyoxylate (R00470, EC 4.1.3.42). Catalysed by 2-dehydro-3-deoxyphosphogluconate aldolase / (4S)-4-hydroxy-2-oxoglutarate aldolase: TREPR_0588, TREPR_2991.
  L-Asparagine <=> L-Aspartate. ATP + L-Aspartate + L-Glutamine + H2O <=> AMP + Diphosphate + L-Asparagine + L-Glutamate (R00578, EC 6.3.5.4). Catalysed by asparagine synthase (glutamine-hydrolysing): asnB (TREPR_0340).
  ITP <=> IMP. ITP + H2O <=> IMP + Diphosphate (R00720, EC 3.6.1.66). Catalysed by XTP/dITP diphosphohydrolase: rdgB.
  ITP <=> IDP. ATP + IDP <=> ADP + ITP (R00722, EC 2.7.4.6). Catalysed by nucleoside-diphosphate kinase: TREPR_0612.
  Ethanol <=> Acetaldehyde. Ethanol + NAD+ <=> Acetaldehyde + NADH + H+ (R00754, EC 1.1.1.1). Catalysed by acetaldehyde dehydrogenase / alcohol dehydrogenase: TREPR_3297.
  ADP-ribose <=> D-Ribose 5-phosphate. ADP-ribose + H2O <=> AMP + D-Ribose 5-phosphate (R01054, EC 3.6.1.13, 3.6.1.-). Catalysed by ADP-ribose diphosphatase: TREPR_0601.
  Butanal <=> Butanoyl-CoA. Butanal + CoA + NAD+ <=> Butanoyl-CoA + NADH + H+ (R01172, EC 1.2.1.10). Catalysed by acetaldehyde dehydrogenase / alcohol dehydrogenase: TREPR_3297; acetaldehyde dehydrogenase: TREPR_1323.
  O-Acetyl-L-homoserine <=> L-Homocysteine. O-Acetyl-L-homoserine + Hydrogen sulfide <=> L-Homocysteine + Acetate (R01287, EC 2.5.1.49). Catalysed by O-acetylhomoserine (thiol)-lyase: TREPR_0229.
  1,4-beta-D-Xylan <=> D-Xylose. D-Xylose + 1,4-beta-D-Xylan <=> 1,4-beta-D-Xylan + H2O (R01433, EC 3.2.1.37). Catalysed by xylan 1,4-beta-xylosidase: TREPR_1328.
  D-Xylose <=> D-Xylulose (R01432, EC 5.3.1.5). Catalysed by xylose isomerase: xylA.
  Cob(I)alamin <=> Cobamide coenzyme. ATP + Cob(I)alamin <=> Triphosphate + Cobamide coenzyme (R01492, EC 2.5.1.17). Catalysed by cob(I)alamin adenosyltransferase: TREPR_1370; cob(I)alamin adenosyltransferase: TREPR_0530.
  Deoxycytidine <=> dCMP. dCMP + H2O <=> Deoxycytidine + Orthophosphate (R01664, EC 3.1.3.5). Catalysed by 5'/3'-nucleotidase: TREPR_2800; 5'-nucleotidase / UDP-sugar diphosphatase: TREPR_1357, TREPR_2839, TREPR_2953, TREPR_3569.
  (R)-S-Lactoylglutathione <=> (R)-Lactate. (R)-S-Lactoylglutathione + H2O <=> Glutathione + (R)-Lactate (R01736, EC 3.1.2.6). Catalysed by hydroxyacylglutathione hydrolase: TREPR_2238, TREPR_3562.
  O-Acetyl-L-homoserine <=> L-Homoserine. Acetyl-CoA + L-Homoserine <=> CoA + O-Acetyl-L-homoserine (R01776, EC 2.3.1.31). Catalysed by homoserine O-succinyltransferase/O-acetyltransferase: metA.
  D-Glucosamine <=> D-Glucosamine 6-phosphate. ATP + D-Glucosamine <=> ADP + D-Glucosamine 6-phosphate (R01961, EC 2.7.1.1). Catalysed by hexokinase: TREPR_1339.
  O-Acetyl-L-homoserine <=> L-Homocysteine. O-Acetyl-L-homoserine + Thiosulfate + Thioredoxin + H+ <=> L-Homocysteine + Sulfite + Thioredoxin disulfide + Acetate (R02026). Catalysed by cystathionine gamma-synthase: TREPR_0630; O-acetylhomoserine (thiol)-lyase: TREPR_0229.
  Nicotinamide-beta-riboside <=> Nicotinamide. Nicotinamide-beta-riboside + Orthophosphate <=> Nicotinamide + alpha-D-Ribose 1-phosphate (R02294, EC 2.4.2.1). Catalysed by purine-nucleoside phosphorylase: TREPR_0680, deoD.
  Nicotinamide-beta-riboside <=> Nicotinamide D-ribonucleotide. Nicotinamide D-ribonucleotide + H2O <=> Nicotinamide-beta-riboside + Orthophosphate (R02323, EC 3.1.3.5). Catalysed by 5'/3'-nucleotidase: TREPR_2800; 5'-nucleotidase / UDP-sugar diphosphatase: TREPR_1357, TREPR_2839, TREPR_2953, TREPR_3569.
  Nicotinamide D-ribonucleotide <=> NAD+. NAD+ + H2O <=> AMP + Nicotinamide D-ribonucleotide (R00103, EC 3.6.1.22). Catalysed by NAD+ diphosphatase: TREPR_2518.
  Nicotinamide D-ribonucleotide <=> NAD+. ATP + Nicotinamide D-ribonucleotide <=> Diphosphate + NAD+ (R00137, EC 2.7.7.18). Catalysed by nicotinate-nucleotide adenylyltransferase: TREPR_3452.
  Nicotinamide D-ribonucleotide <=> Nicotinate D-ribonucleotide. Nicotinamide D-ribonucleotide + H2O <=> Nicotinate D-ribonucleotide + Ammonia (R02322, EC 3.5.1.42). Catalysed by nicotinamide-nucleotide amidase: TREPR_1950.
  Deoxycytidine <=> Deoxyuridine. Deoxycytidine + H2O <=> Deoxyuridine + Ammonia (R02485, EC 3.5.4.5). Catalysed by cytidine deaminase: cdd.
  Deoxyuridine <=> dUMP. dUMP + H2O <=> Deoxyuridine + Orthophosphate (R02102, EC 3.1.3.5). Catalysed by 5'/3'-nucleotidase: TREPR_2800; 5'-nucleotidase / UDP-sugar diphosphatase: TREPR_1357, TREPR_2839, TREPR_2953, TREPR_3569.
  Deoxyuridine <=> Uracil. Deoxyuridine + Orthophosphate <=> Uracil + 2-Deoxy-D-ribose 1-phosphate (R02484, EC 2.4.2.2, 2.4.2.1). Catalysed by pyrimidine-nucleoside phosphorylase: TREPR_1002; purine-nucleoside phosphorylase: TREPR_0680, deoD.
  Mannitol <=> D-Mannitol 1-phosphate. Protein N(pi)-phospho-L-histidine + Mannitol <=> Protein histidine + D-Mannitol 1-phosphate (R02704, EC 2.7.1.197). Catalysed by mannitol PTS system EIIA component: TREPR_2965; mannitol PTS system EIICBA or EIICB component: TREPR_2968.
  beta-D-Fructose 6-phosphate <=> alpha-D-Glucose 6-phosphate. alpha-D-Glucose 6-phosphate <=> beta-D-Fructose 6-phosphate (R02740, EC 5.3.1.9). Catalysed by glucose-6-phosphate isomerase: pgi.
  2-Deoxy-D-ribose 5-phosphate <=> D-Glyceraldehyde 3-phosphate. 2-Deoxy-D-ribose 5-phosphate <=> D-Glyceraldehyde 3-phosphate + Acetaldehyde (R01066, EC 4.1.2.4). Catalysed by deoxyribose-phosphate aldolase: deoC (TREPR_3416).
  3-Oxoacyl-[acyl-carrier protein] <=> (3R)-3-Hydroxyacyl-[acyl-carrier protein]. (3R)-3-Hydroxyacyl-[acyl-carrier protein] + NADP+ <=> 3-Oxoacyl-[acyl-carrier protein] + NADPH + H+ (R02767, EC 1.1.1.100). Catalysed by 3-oxoacyl-[acyl-carrier protein] reductase: fabG.
  (3R)-3-Hydroxyacyl-[acyl-carrier protein] <=> trans-2,3-Dehydroacyl-[acyl-carrier protein]. (3R)-3-Hydroxyacyl-[acyl-carrier protein] <=> trans-2,3-Dehydroacyl-[acyl-carrier protein] + H2O (R10208, EC 4.2.1.59). Catalysed by 3-hydroxyacyl-[acyl-carrier-protein] dehydratase: TREPR_1276.
  UDP-N-acetylmuramoyl-L-alanine <=> UDP-N-acetylmuramoyl-L-alanyl-D-glutamate. ATP + UDP-N-acetylmuramoyl-L-alanine + D-Glutamate <=> ADP + Orthophosphate + UDP-N-acetylmuramoyl-L-alanyl-D-glutamate (R02783, EC 6.3.2.9). Catalysed by UDP-N-acetylmuramoylalanine--D-glutamate ligase: murD (TREPR_1066).
  UDP-N-acetylmuramoyl-L-alanyl-gamma-D-glutamyl-L-lysine <=> UDPMurNAc(oyl-L-Ala-D-gamma-Glu-L-Lys-D-Ala-D-Ala). ATP + UDP-N-acetylmuramoyl-L-alanyl-gamma-D-glutamyl-L-lysine + D-Alanyl-D-alanine <=> ADP + Orthophosphate + UDPMurNAc(oyl-L-Ala-D-gamma-Glu-L-Lys-D-Ala-D-Ala) (R04573, EC 6.3.2.10). Catalysed by UDP-N-acetylmuramoyl-tripeptide--D-alanyl-D-alanine ligase: TREPR_0368.
  UDPMurNAc(oyl-L-Ala-D-gamma-Glu-L-Lys-D-Ala-D-Ala) <=> MurAc(oyl-L-Ala-D-gamma-Glu-L-Lys-D-Ala-D-Ala)-diphospho-undecaprenol. UDPMurNAc(oyl-L-Ala-D-gamma-Glu-L-Lys-D-Ala-D-Ala) + di-trans,poly-cis-Undecaprenyl phosphate <=> UMP + MurAc(oyl-L-Ala-D-gamma-Glu-L-Lys-D-Ala-D-Ala)-diphospho-undecaprenol (R05629, EC 2.7.8.13). Catalysed by phospho-N-acetylmuramoyl-pentapeptide-transferase: mraY.
  MurAc(oyl-L-Ala-D-gamma-Glu-L-Lys-D-Ala-D-Ala)-diphospho-undecaprenol <=> Undecaprenyl-diphospho-N-acetylmuramoyl-(N-acetylglucosamine)-L-alanyl-gamma-D-glutamyl-L-lysyl-D-alanyl-D-alanine. MurAc(oyl-L-Ala-D-gamma-Glu-L-Lys-D-Ala-D-Ala)-diphospho-undecaprenol + UDP-N-acetyl-alpha-D-glucosamine <=> Undecaprenyl-diphospho-N-acetylmuramoyl-(N-acetylglucosamine)-L-alanyl-gamma-D-glutamyl-L-lysyl-D-alanyl-D-alanine + UDP (R05662, EC 2.4.1.227). Catalysed by UDP-N-acetylglucosamine--N-acetylmuramyl-(pentapeptide) pyrophosphoryl-undecaprenol N-acetylglucosamine transferase: murG.
  XTP <=> Xanthosine 5'-phosphate. XTP + H2O <=> Xanthosine 5'-phosphate + Diphosphate (R02720, EC 3.6.1.66). Catalysed by XTP/dITP diphosphohydrolase: rdgB.
  Pantetheine <=> Pantetheine 4'-phosphate. ATP + Pantetheine <=> ADP + Pantetheine 4'-phosphate (R02971, EC 2.7.1.33). Catalysed by type II pantothenate kinase: TREPR_2913.
  UDP-N-acetylmuramoyl-L-alanine <=> UDP-N-acetylmuramate. ATP + UDP-N-acetylmuramate + L-Alanine <=> ADP + Orthophosphate + UDP-N-acetylmuramoyl-L-alanine (R03193, EC 6.3.2.8). Catalysed by UDP-N-acetylmuramate--alanine ligase: murC (TREPR_2414).
  O-Acetyl-L-homoserine <=> L-Cystathionine. O-Acetyl-L-homoserine + L-Cysteine <=> L-Cystathionine + Acetate (R03217, EC 2.5.1.48). Catalysed by cystathionine gamma-synthase: TREPR_0630.
  2-Carboxy-2,5-dihydro-5-oxofuran-2-acetate <=> 2-Oxo-2,3-dihydrofuran-5-acetate. 2-Carboxy-2,5-dihydro-5-oxofuran-2-acetate <=> 2-Oxo-2,3-dihydrofuran-5-acetate + CO2 (R03470, EC 4.1.1.44). Catalysed by 4-carboxymuconolactone decarboxylase: TREPR_3678.
  2',3'-Cyclic AMP <=> 3'-AMP. 2',3'-Cyclic AMP + H2O <=> 3'-AMP (R03537, EC 3.1.4.16). Catalysed by 2',3'-cyclic-nucleotide 2'-phosphodiesterase / 3'-nucleotidase: TREPR_1742; 2',3'-cyclic-nucleotide 2'-phosphodiesterase: TREPR_3039.
  3'-AMP <=> Adenosine. 3'-AMP + H2O <=> Adenosine + Orthophosphate (R01562, EC 3.1.3.6). Catalysed by 2',3'-cyclic-nucleotide 2'-phosphodiesterase / 3'-nucleotidase: TREPR_1742; 5'/3'-nucleotidase: TREPR_2800.
  2',3'-Cyclic UMP <=> 3'-UMP. 2',3'-Cyclic UMP + H2O <=> 3'-UMP (R03538, EC 3.1.4.16). Catalysed by 2',3'-cyclic-nucleotide 2'-phosphodiesterase / 3'-nucleotidase: TREPR_1742; 2',3'-cyclic-nucleotide 2'-phosphodiesterase: TREPR_3039.
  3'-UMP <=> Uridine. 3'-UMP + H2O <=> Uridine + Orthophosphate (R01877, EC 3.1.3.6). Catalysed by 2',3'-cyclic-nucleotide 2'-phosphodiesterase / 3'-nucleotidase: TREPR_1742; 5'/3'-nucleotidase: TREPR_2800.
  Carbamate <=> Carbamoyl phosphate. ATP + Carbamate <=> ADP + Carbamoyl phosphate (R01395, EC 6.3.5.5). Catalysed by carbamoyl-phosphate synthase large subunit: carB.
  D-Allose 6-phosphate <=> D-Allulose 6-phosphate (R09030, EC 5.3.1.6). Catalysed by ribose 5-phosphate isomerase B: rpiB.
  L-Selenocysteine <=> L-Alanine + Hydrogen selenide. L-Selenocysteine + Reduced acceptor <=> Hydrogen selenide + L-Alanine + Acceptor (R03599, EC 4.4.1.16). Catalysed by cysteine desulfurase / selenocysteine lyase: TREPR_3718.
  Hydrogen selenide <=> Selenophosphoric acid. ATP + Hydrogen selenide + H2O <=> AMP + Selenophosphoric acid + Orthophosphate (R03595, EC 2.7.9.3). Catalysed by selenide, water dikinase: selD (TREPR_3080).
  Selenophosphoric acid <=> L-Selenocysteinyl-tRNA(Sec). L-Seryl-tRNA(Sec) + Selenophosphoric acid <=> L-Selenocysteinyl-tRNA(Sec) + Orthophosphate (R08219, EC 2.9.1.1). Catalysed by L-seryl-tRNA(Ser) seleniumtransferase: selA (TREPR_3084).
  Glutaminyl-tRNA <=> L-Glutamine. ATP + L-Glutamine + tRNA(Gln) <=> AMP + Diphosphate + Glutaminyl-tRNA (R03652, EC 6.1.1.18). Catalysed by glutaminyl-tRNA synthetase: glnS (TREPR_0553).
  Glutaminyl-tRNA <=> L-Glutamyl-tRNA(Gln). Glutaminyl-tRNA + L-Glutamate + Orthophosphate + ADP <=> L-Glutamyl-tRNA(Gln) + L-Glutamine + ATP + H2O (R03905, EC 6.3.5.7). Catalysed by aspartyl-tRNA(Asn)/glutamyl-tRNA(Gln) amidotransferase subunit A: TREPR_3637; aspartyl-tRNA(Asn)/glutamyl-tRNA(Gln) amidotransferase subunit B: TREPR_0665, TREPR_3638.
  2',3'-Cyclic CMP <=> 3'-CMP. 2',3'-Cyclic CMP + H2O <=> 3'-CMP (R03929, EC 3.1.4.16). Catalysed by 2',3'-cyclic-nucleotide 2'-phosphodiesterase / 3'-nucleotidase: TREPR_1742; 2',3'-cyclic-nucleotide 2'-phosphodiesterase: TREPR_3039.
  3'-CMP <=> Cytidine. 3'-CMP + H2O <=> Cytidine + Orthophosphate (R02370, EC 3.1.3.6). Catalysed by 2',3'-cyclic-nucleotide 2'-phosphodiesterase / 3'-nucleotidase: TREPR_1742; 5'/3'-nucleotidase: TREPR_2800.
  2-Aminoethylphosphonate <=> Phosphonoacetaldehyde. 2-Aminoethylphosphonate + Pyruvate <=> Phosphonoacetaldehyde + L-Alanine (R04152, EC 2.6.1.37). Catalysed by 2-aminoethylphosphonate-pyruvate transaminase: TREPR_2366.
  alpha-D-Galactosyl-(1->4)-beta-D-galactosyl-(1->4)-beta-D-glucosyl-(1<->1)-ceramide <=> Lactosylceramide. alpha-D-Galactosyl-(1->4)-beta-D-galactosyl-(1->4)-beta-D-glucosyl-(1<->1)-ceramide + H2O <=> D-Galactose + Lactosylceramide (R03618, EC 3.2.1.22). Catalysed by alpha-galactosidase: TREPR_1966.
  L-Selenocysteine <=> L-Selenocystathionine. O-Phosphorylhomoserine + L-Selenocysteine <=> L-Selenocystathionine + Orthophosphate (R04944, EC 2.5.1.48). Catalysed by cystathionine gamma-synthase: TREPR_0630.
  L-Selenocystathionine <=> Selenohomocysteine. L-Selenocystathionine + H2O <=> Selenohomocysteine + Ammonia + Pyruvate (R04941, EC 4.4.1.13). Catalysed by cysteine-S-conjugate beta-lyase: TREPR_0629, TREPR_0836.
  Selenohomocysteine <=> L-Selenomethionine. Selenohomocysteine + 5-Methyltetrahydropteroyltri-L-glutamate <=> L-Selenomethionine + Tetrahydropteroyltri-L-glutamate (R09365, EC 2.1.1.13). Catalysed by 5-methyltetrahydrofolate--homocysteine methyltransferase: metH.
  L-Selenomethionine <=> Selenomethionyl-tRNA(Met). ATP + L-Selenomethionine + tRNA(Met) <=> AMP + Diphosphate + Selenomethionyl-tRNA(Met) (R04773, EC 6.1.1.10). Catalysed by methionyl-tRNA synthetase: TREPR_1795.
  L-Selenocysteine <=> L-Selenocystathionine. O-Succinyl-L-homoserine + L-Selenocysteine <=> L-Selenocystathionine + Succinate (R04946, EC 2.5.1.48). Catalysed by cystathionine gamma-synthase: TREPR_0630.
  2',3'-Cyclic GMP <=> Guanosine 3'-phosphate. 2',3'-Cyclic GMP + H2O <=> Guanosine 3'-phosphate (R05135, EC 3.1.4.16). Catalysed by 2',3'-cyclic-nucleotide 2'-phosphodiesterase / 3'-nucleotidase: TREPR_1742; 2',3'-cyclic-nucleotide 2'-phosphodiesterase: TREPR_3039.
  Guanosine 3'-phosphate <=> Guanosine. Guanosine 3'-phosphate + H2O <=> Guanosine + Orthophosphate (R02148, EC 3.1.3.6). Catalysed by 2',3'-cyclic-nucleotide 2'-phosphodiesterase / 3'-nucleotidase: TREPR_1742; 5'/3'-nucleotidase: TREPR_2800.
  trans-3-Chloroallyl aldehyde <=> trans-3-Chloro-2-propene-1-ol. trans-3-Chloro-2-propene-1-ol + NAD+ <=> trans-3-Chloroallyl aldehyde + NADH + H+ (R05233, EC 1.1.1.1). Catalysed by acetaldehyde dehydrogenase / alcohol dehydrogenase: TREPR_3297.
  cis-3-Chloroallyl aldehyde <=> cis-3-Chloro-2-propene-1-ol. cis-3-Chloro-2-propene-1-ol + NAD+ <=> cis-3-Chloroallyl aldehyde + NADH + H+ (R05234, EC 1.1.1.1). Catalysed by acetaldehyde dehydrogenase / alcohol dehydrogenase: TREPR_3297.
  cis-2-Chloro-4-carboxymethylenebut-2-en-1,4-olide <=> 2-Chloromaleylacetate. cis-2-Chloro-4-carboxymethylenebut-2-en-1,4-olide + H2O <=> 2-Chloromaleylacetate (R05511, EC 3.1.1.45). Catalysed by carboxymethylenebutenolidase: TREPR_2877.
  4-Chlorocatechol <=> 5-Chloro-2-hydroxymuconic semialdehyde. 4-Chlorocatechol + Oxygen <=> 5-Chloro-2-hydroxymuconic semialdehyde (R05406, EC 1.13.11.2). Catalysed by catechol 2,3-dioxygenase: TREPR_1326.
  Cobalt-precorrin 3 <=> Cobalt-precorrin 4. Cobalt-precorrin 3 + S-Adenosyl-L-methionine <=> Cobalt-precorrin 4 + S-Adenosyl-L-homocysteine (R05809, EC 2.1.1.131). Catalysed by precorrin-3B C17-methyltransferase / cobalt-factor III methyltransferase: cobJ.
  Sorbitol 6-phosphate <=> Sorbose 1-phosphate. Sorbitol 6-phosphate + NADP+ <=> Sorbose 1-phosphate + NADPH + H+ (R03234, EC 1.1.1.-). Catalysed by L-sorbose 1-phosphate reductase: TREPR_2963.
  L-Allothreonine <=> Glycine. L-Allothreonine <=> Glycine + Acetaldehyde (R06171, EC 4.1.2.48). Catalysed by threonine aldolase: TREPR_1108.
  (R)-Lipoate <=> Lipoyl-AMP. ATP + (R)-Lipoate <=> Diphosphate + Lipoyl-AMP (R07770, EC 6.3.1.20). Catalysed by lipoate---protein ligase: TREPR_3836.
  4-Fluoromuconolactone <=> 2-Maleylacetate. 4-Fluoromuconolactone + H2O <=> 2-Maleylacetate + Hydrofluoric acid (R08121, EC 3.1.1.45). Catalysed by carboxymethylenebutenolidase: TREPR_2877.
  1D-chiro-Inositol <=> 1-Keto-D-chiro-inositol. 1D-chiro-Inositol + NAD+ <=> 1-Keto-D-chiro-inositol + NADH + H+ (R09951, EC 1.1.1.369). Catalysed by myo-inositol 2-dehydrogenase / D-chiro-inositol 1-dehydrogenase: TREPR_0399, TREPR_0408.
  1-Keto-D-chiro-inositol <=> 2,4,6/3,5-Pentahydroxycyclohexanone (R09952, EC 5.3.99.11). Catalysed by 2-keto-myo-inositol isomerase: TREPR_0400.
  Linamarin <=> Acetone cyanohydrin. Linamarin + H2O <=> Acetone cyanohydrin + beta-D-Glucose (R10040, EC 3.2.1.21). Catalysed by beta-glucosidase: TREPR_1329; beta-glucosidase: TREPR_1605, TREPR_1611.
  (S)-2-Aminobutanoate <=> 2-Oxobutanoate. (S)-2-Aminobutanoate + 2-Oxoglutarate <=> 2-Oxobutanoate + L-Glutamate (R10991, EC 2.6.1.42). Catalysed by branched-chain amino acid aminotransferase: ilvE.
  (R)-Lipoate <=> Enzyme N6-(lipoyl)lysine. ATP + (R)-Lipoate + [Lipoyl-carrier protein]-L-lysine <=> Protein N6-(lipoyl)lysine + AMP + Diphosphate (R11143, EC 6.3.1.20). Catalysed by lipoate---protein ligase: TREPR_3836.
  (R)-Lipoate <=> Lipoylprotein. ATP + (R)-Lipoate + Glycine cleavage system H <=> Lipoylprotein + AMP + Diphosphate (R12433, EC 6.3.1.20). Catalysed by lipoate---protein ligase: TREPR_3836.
  Dihydrolipoate <=> Dihydrolipoyl-AMP. ATP + Dihydrolipoate <=> Dihydrolipoyl-AMP + Diphosphate (R12434). Catalysed by lipoate---protein ligase: TREPR_3836.
  Daidzin <=> Daidzein. Daidzin + H2O <=> Daidzein + beta-D-Glucose (R13051, EC 3.2.1.21). Catalysed by beta-glucosidase: TREPR_1329; beta-glucosidase: TREPR_1605, TREPR_1611.
  Acyl-[acyl-carrier protein] + Malonyl-[acyl-carrier protein] <=> 3-Oxoacyl-[acyl-carrier protein] + CO2 + Acyl-carrier protein (R02768, EC 2.3.1.179). Catalysed by 3-oxoacyl-[acyl-carrier-protein] synthase II: fabF.

Other genes on the map:
  atpB (TREPR_1230): ATP synthase F0, A subunit [K02108]
  TREPR_1232: F0F1-type ATP synthase b subunit [K02109]
  atpE (TREPR_1231): ATP synthase F0, C subunit [K02110]
  atpA (TREPR_1234): ATP synthase F1, alpha subunit [K02111; EC 7.1.2.2, 7.2.2.1]
  atpD (TREPR_1236): ATP synthase F1, beta subunit [K02112; EC 7.1.2.2, 7.2.2.1]
  atpH (TREPR_1233): ATP synthase F1, delta subunit [K02113]
  atpC (TREPR_1237): ATP synthase F1, epsilon subunit [K02114]
  atpG (TREPR_1235): ATP synthase F1, gamma subunit [K02115]
  TREPR_1152: V-type sodium ATP synthase, A subunit [K02117; EC 7.1.2.2, 7.2.2.1]
  TREPR_2656: V-type sodium ATP synthase, A subunit [K02117; EC 7.1.2.2, 7.2.2.1]
  TREPR_1153: V-type sodium ATP synthase, B subunit [K02118]
  TREPR_2655: V-type sodium ATP synthase, B subunit [K02118]
  TREPR_1215: V-type ATPase, D subunit [K02120]
  TREPR_2654: V-type ATPase, D subunit [K02120]
  TREPR_2658: V-type ATP synthase subunit E (V-type ATPase subunit E) [K02121]
  TREPR_1148: V-type ATP synthase subunit I 2 (V-type ATPase subunit I2) [K02123]
  TREPR_2653: V-type ATP synthase subunit I 1 (V-type ATPase subunit I1) [K02123]
  TREPR_1149: H-ATPase-like protein [K02124]
  TREPR_2652: ATP synthase subunit K [K02124]
  nagB (TREPR_3358): glucosamine-6-phosphate deaminase [K02564; EC 3.5.99.6]
  TREPR_2209: penicillin-binding protein [K03587; EC 3.4.16.4]
  TREPR_1583: penicillin-binding protein 1A [K05366; EC 2.4.99.28, 3.4.16.4]
  pbpC (TREPR_2523): penicillin-binding protein 1C [K05367; EC 2.4.99.28]
  mrdA (TREPR_2328): penicillin-binding protein 2 [K05515; EC 3.4.16.4]
  TREPR_2214: serine-type D-Ala-D-Ala carboxypeptidase DacC [K07258; EC 3.4.16.4]
  TREPR_1572: carboxypeptidase [K07260; EC 3.4.17.14]

The pathway described above: Metabolic pathways - Treponema primitia
KEGG pathway tpi01100

Modules complete in this genome:
  Valine/isoleucine biosynthesis, pyruvate => valine / 2-oxobutanoate => isoleucine (M00019)
  Serine biosynthesis, glycerate-3P => serine (M00020)
  Cysteine biosynthesis, serine => cysteine (M00021)
  Shikimate pathway, phosphoenolpyruvate + erythrose-4P => chorismate (M00022)
  Adenine ribonucleotide biosynthesis, IMP => ADP,ATP (M00049)
  Pyrimidine ribonucleotide biosynthesis, UMP => UDP/UTP,CDP/CTP (M00052)
  beta-Oxidation, acyl-CoA synthesis (M00086)
  Glucuronate degradation, glucuronate => pyruvate + glyceraldehyde-3P (M00061)
  Citrate cycle, first carbon oxidation, oxaloacetate => 2-oxoglutarate (M00010)
  Glycolysis, core module involving three-carbon compounds (M00002)
  PRPP biosynthesis, ribose-5P => PRPP (M00005)
  Glycolysis (Embden-Meyerhof pathway), glucose => pyruvate (M00001)
  Reductive acetyl-CoA pathway (Wood-Ljungdahl pathway) (M00377)
  Proline biosynthesis, glutamate => proline (M00015)
  Methionine biosynthesis, aspartate => homoserine => methionine (M00017)
  Threonine biosynthesis, aspartate => homoserine => threonine (M00018)
  Coenzyme A biosynthesis, pantothenate => CoA (M00120)
  Biotin biosynthesis, pimeloyl-ACP/CoA => biotin (M00123)
  Glycine cleavage system (M00621)
  Catechol meta-cleavage, catechol => acetyl-CoA / 4-methylcatechol => propanoyl-CoA (M00569)
  F-type ATPase, prokaryotes and chloroplasts (M00157)
  Biotin biosynthesis, BioW pathway, pimelate => pimeloyl-CoA => biotin (M00577)
  Phosphate acetyltransferase-acetate kinase pathway, acetyl-CoA => acetate (M00579)
  Leucine biosynthesis, 2-oxoisovalerate => 2-oxoisocaproate (M00432)
  Fatty acid biosynthesis, initiation (M00082)
  Pyruvate oxidation, pyruvate => acetyl-CoA (M00307)
  Nitrogen fixation, nitrogen => ammonia (M00175)
  Arginine biosynthesis, ornithine => arginine (M00844)
  dTDP-L-Rha biosynthesis, Glc-1P => dTDP-L-Rha (M00793)
  Glycogen biosynthesis, glucose-1P => glycogen/starch (M00854)
  GDP-L-Fuc biosynthesis, GDP-Man => GDP-L-Fuc (M01016)
  UDP-GalNAcA biosynthesis, UDP-GlcNAc => UDP-GalNAcA (M01036)
  UDP-GlcA/GalA biosynthesis, UDP-Glc => UDP-GlcA => UDP-GalA (M00999)
  UDP-Galf biosynthesis, UDP-Glc => UDP-Galf (M01004)

Related pathways:
  Glycolysis / Gluconeogenesis; Citrate cycle (TCA cycle); Pentose phosphate pathway; Pentose and glucuronate interconversions; Fructose and mannose metabolism; Galactose metabolism; Ascorbate and aldarate metabolism; Fatty acid biosynthesis; Fatty acid degradation; Mycolic acid biosynthesis; Oxidative phosphorylation; Arginine biosynthesis; Purine metabolism; Pyrimidine metabolism; Alanine, aspartate and glutamate metabolism; Glycine, serine and threonine metabolism; Monobactam biosynthesis; Cysteine and methionine metabolism; Valine, leucine and isoleucine degradation; Valine, leucine and isoleucine biosynthesis; Lysine biosynthesis; Lysine degradation; Arginine and proline metabolism; Carbapenem biosynthesis; Histidine metabolism; Tyrosine metabolism; Phenylalanine metabolism; Chlorocyclohexane and chlorobenzene degradation; Benzoate degradation; Fluorobenzoate degradation; Phenylalanine, tyrosine and tryptophan biosynthesis; Novobiocin biosynthesis; beta-Alanine metabolism; Taurine and hypotaurine metabolism; Phosphonate and phosphinate metabolism; Selenocompound metabolism; Cyanoamino acid metabolism; D-Amino acid metabolism; Glutathione metabolism; Starch and sucrose metabolism; Amino sugar and nucleotide sugar metabolism; Streptomycin biosynthesis; Polyketide sugar unit biosynthesis; Acarbose and validamycin biosynthesis; Lipopolysaccharide biosynthesis; O-Antigen nucleotide sugar biosynthesis; O-Antigen repeat unit biosynthesis; Exopolysaccharide biosynthesis; Peptidoglycan biosynthesis; Teichoic acid biosynthesis; Glycerolipid metabolism; Inositol phosphate metabolism; Glycerophospholipid metabolism; Arabinogalactan biosynthesis - Mycobacterium; Sphingolipid metabolism; Pyruvate metabolism; Dioxin degradation; Xylene degradation; Toluene degradation; Chloroalkane and chloroalkene degradation; Naphthalene degradation; Glyoxylate and dicarboxylate metabolism; Propanoate metabolism; Styrene degradation; Butanoate metabolism; C5-Branched dibasic acid metabolism; One carbon pool by folate; Methane metabolism; Carbon fixation by Calvin cycle; Other carbon fixation pathways; Thiamine metabolism; Riboflavin metabolism; Vitamin B6 metabolism; Nicotinate and nicotinamide metabolism; Pantothenate and CoA biosynthesis; Biotin metabolism; Lipoic acid metabolism; Folate biosynthesis; Porphyrin metabolism; Terpenoid backbone biosynthesis; Nitrogen metabolism; Sulfur metabolism; Degradation of flavonoids; Biosynthesis of various antibiotics; Biosynthesis of various plant secondary metabolites; Biosynthesis of vancomycin group antibiotics
